One subsystem of GCA_002959915.1 (dienerlab/2026_strain_course), a genome-scale metabolic model of an organism or community that the file does not name: 8 reactions and 1 gene.

1. Acetamide amidohydrolase, EC 3.5.1.4
   H2O + Acetamide => NH3 + Acetate  (cytosol)
   Genes: PPDE01000008_1_393
   KEGG R00321; MetaNetX MNXR95815

2. 2-phenylacetamide amidohydrolase, EC 3.5.1.4
   H2O + H+ + 2-Phenylacetamide => NH3 + PACT  (cytosol)
   Genes: PPDE01000008_1_393
   KEGG R02540; MetaNetX MNXR95813

3. Indole-3-acetamide amidohydrolase, EC 3.5.1.4
   H2O + Indole-3-acetamide => NH3 + Indoleacetate  (cytosol)
   Genes: PPDE01000008_1_393
   KEGG R03096; MetaNetX MNXR95814

4. 4-Guanidinobutanamide amidohydrolase, EC 3.5.1.4
   H2O + 4-Guanidinobutanamide => NH3 + 4-Guanidinobutanoate  (cytosol)
   Genes: PPDE01000008_1_393
   KEGG R03180; MetaNetX MNXR95812

5. AMID5, EC 3.5.1.4
   H2O + Acrylamide => NH3 + Acrylate  (cytosol)
   Genes: PPDE01000008_1_393
   KEGG R05551; MetaNetX MNXR95816

6. Acylamide aminohydrolase, EC 3.5.1.4
   H2O + Benzamide => NH3 + Benzoate  (cytosol)
   Genes: PPDE01000008_1_393
   KEGG R05590; MetaNetX MNXR109702

7. Monocarboxylic acid amide amidohydrolase, EC 3.5.1.4
   H2O + Monocarboxylic acid amide => NH3 + Carboxylic acid  (cytosol)
   Genes: PPDE01000008_1_393
   KEGG R03909; MetaNetX MNXR108518

8. Nicotinamidase, EC 3.5.1.4
   H2O + Nicotinamide => NH3 + Niacin  (cytosol)
   Genes: PPDE01000008_1_393

Subsystem: indole-3-acetate biosynthesis III (bacteria)